model (BioSystemsUM/merlinv4_paper): Tyrosine metabolism
Organism: an organism or community that the file does not name
4 reactions and 17 genes.
The model file names no subsystems; reactions are grouped by the subsystem or pathway that their identifiers have in BiGG, VMH, KEGG or MetaCyc, so a group may be only a fragment of its pathway.

reaction | equation | compartment | EC | gene rule | PMID
FUMAC: 4FumarylacetoacetateC8H6O6+H2OH2O=>Fumarate+H++Acetoacetate | 4 Fumarylacetoacetate C8H6O6_C8H6O6 + H2O H2O_H2O → Fumarate_C4H2O4 + H+_H + Acetoacetate_C4H5O3 | 3 | 3.7.1.2 | maker_Scaffold_270-snap-gene-0.52-mRNA-1 protein AED_0.17 eAED_0.17 QI_0|1|0.57|1|1|1|7|0|439 | -
34HPPOR: 3-(4-Hydroxyphenyl)pyruvate+O2O2=>HomogentisateC8H7O4+CO2CO2 | 3-(4-Hydroxyphenyl)pyruvate_C9H7O4 + O2 O2_O2 → Homogentisate C8H7O4_C8H7O4 + CO2 CO2_CO2 | 3 | 1.13.11.27 | maker_Scaffold_92-augustus-gene-0.86-mRNA-1 protein AED_0.15 eAED_0.15 QI_0|0.69|0.64|0.92|0.92|0.92|14|0|436 | -
HGNTOR: HomogentisateC8H7O4+O2O2=>4MaleylacetoacetateC8H6O6+H+ | Homogentisate C8H7O4_C8H7O4 + O2 O2_O2 → 4 Maleylacetoacetate C8H6O6_C8H6O6 + H+_H | 3 | 1.13.11.5 | maker_Scaffold_41-snap-gene-0.190-mRNA-1 protein AED_0.06 eAED_0.07 QI_0|0.83|0.76|1|0.58|0.76|13|0|501 | -
TYRTAim: L-Glutamate+3-(4-Hydroxyphenyl)pyruvate<=>L-Tyrosine+2-Oxoglutarate | L-Glutamate_C5H8NO4 + 3-(4-Hydroxyphenyl)pyruvate_C9H7O4 ⇌ L-Tyrosine_C9H11NO3 + 2-Oxoglutarate_C5H4O5 | 11 | 2.6.1.5, 2.6.1.1, 2.6.1.57, 2.6.1.9 | maker_Scaffold_855-augustus-gene-0.28-mRNA-1 protein AED_0.09 eAED_0.09 QI_0|1|0.5|1|1|1|4|0|382 | -